One subsystem of KBase model GCF_000785705.2, a genome-scale metabolic model of Methylomonas denitrificans: 19 reactions and 18 genes.
The model file names no subsystems; reactions are grouped by the subsystem or pathway that their identifiers have in BiGG, VMH, KEGG or MetaCyc, so a group may be only a fragment of its pathway.

1. ATP:shikimate 3-phosphotransferase, EC 2.7.1.71
   ATP + Shikimate <-> ADP + H+ + 3-phosphoshikimate  (cytosol)
   Genes: JT25_RS08160

2. Phosphoenolpyruvate:3-phosphoshikimate 5-O-(1-carboxyvinyl)-transferase, EC 2.5.1.19
   Phosphoenolpyruvate + 3-phosphoshikimate <-> Phosphate + 5-O--1-Carboxyvinyl-3-phosphoshikimate  (cytosol)
   Genes: JT25_RS21230

3. 5-O-(1-Carboxyvinyl)-3-phosphoshikimate phosphate-lyase (chorismate-forming), EC 4.2.3.5
   5-O--1-Carboxyvinyl-3-phosphoshikimate -> Phosphate + Chorismate  (cytosol)
   Genes: JT25_RS22275

4. Chorismate pyruvate-lyase (amino-accepting), EC 4.1.3.27
   L-Glutamine + Chorismate -> Pyruvate + L-Glutamate + H+ + Anthranilate  (cytosol)
   Genes: JT25_RS09885 and JT25_RS09890

5. N-(5-Phospho-D-ribosyl)anthranilate:pyrophosphate phosphoribosyl-transferase, EC 2.4.2.18
   Anthranilate + PRPP -> PPi + H+ + N-5-phosphoribosyl-anthranilate  (cytosol)
   Genes: JT25_RS09900

6. N-(5-Phospho-beta-D-ribosyl)anthranilate ketol-isomerase, EC 5.3.1.24
   N-5-phosphoribosyl-anthranilate <-> 1-(2-carboxyphenylamino)-1-deoxyribulose 5-phosphate  (cytosol)
   Genes: JT25_RS20705

7. 1-(2-Carboxyphenylamino)-1-deoxy-D-ribulose-5-phosphate carboxy-lyase(cyclizing), EC 4.1.1.48
   H+ + 1-(2-carboxyphenylamino)-1-deoxyribulose 5-phosphate -> H2O + CO2 + Indoleglycerol phosphate  (cytosol)
   Genes: JT25_RS09925

8. (1S,2R)-1-C-(indol-3-yl)glycerol 3-phosphate D-glyceraldehyde-3-phosphate-lyase, EC 4.1.2.8, 4.2.1.20
   Indoleglycerol phosphate <-> Glyceraldehyde3-phosphate + indol  (cytosol)
   Genes: JT25_RS20715 and JT25_RS20710

9. L-serine hydro-lyase (adding indole; L-tryptophan-forming), EC 4.2.1.122, 4.2.1.20
   L-Serine + indol -> H2O + L-Tryptophan  (cytosol)
   Genes: JT25_RS20715 and JT25_RS20710

10. chorismate pyruvate-lyase (amino-accepting; anthranilate-forming), EC 4.1.3.27
   NH3 + Chorismate -> H2O + Pyruvate + H+ + Anthranilate  (cytosol)
   Genes: JT25_RS09885 and JT25_RS09890

11. Chorismate pyruvatemutase, EC 5.4.99.5
   Chorismate -> Prephenate  (cytosol)

12. Prephenate:NAD+ oxidoreductase(decarboxylating), EC 1.3.1.12
   NAD + Prephenate -> NADH + CO2 + p-hydroxyphenylpyruvate  (cytosol)
   Genes: JT25_RS21225

13. Prephenate:NADP+ oxidoreductase(decarboxylating), EC 1.3.1.13
   NADP + Prephenate -> NADPH + CO2 + p-hydroxyphenylpyruvate  (cytosol)
   Genes: JT25_RS21225

14. prephenate hydro-lyase (decarboxylating; phenylpyruvate-forming), EC 4.2.1.51, 4.2.1.91
   H+ + Prephenate -> H2O + CO2 + Phenylpyruvate  (cytosol)
   Genes: JT25_RS21215

15. L-arogenate:2-oxoglutarate aminotransferase, EC 2.6.1.57, 2.6.1.78
   Oxaloacetate + Pretyrosine <-> L-Aspartate + Prephenate  (cytosol)
   Genes: JT25_RS21220

16. Shikimate:NADP+ 3-oxidoreductase, EC 1.1.1.25, 1.1.1.282
   NADP + Shikimate <-> NADPH + H+ + 3-Dehydroshikimate  (cytosol)
   Genes: JT25_RS12630 and JT25_RS20155

17. Phosphoenolpyruvate:D-erythrose-4-phosphate C-(1-carboxyvinyl)transferase (phosphate hydrolysing, 2-carboxy-2-oxoethyl-forming), EC 2.5.1.54, 4.1.2.15
   H2O + Phosphoenolpyruvate + D-Erythrose4-phosphate -> Phosphate + DAHP  (cytosol)
   Genes: JT25_RS09320

18. 2-Dehydro-3-deoxy-D-arabino-heptonate 7-phosphate phosphate-lyase (cyclyzing), EC 4.2.3.4
   DAHP -> Phosphate + 5-Dehydroquinate  (cytosol)
   Genes: JT25_RS08165

19. 3-Dehydroquinate hydro-lyase, EC 4.2.1.10
   5-Dehydroquinate -> H2O + 3-Dehydroshikimate  (cytosol)
   Genes: JT25_RS04130

Genes: JT25_RS20715, JT25_RS20710, JT25_RS08160, JT25_RS21225, JT25_RS08165, JT25_RS09885, JT25_RS09890, JT25_RS12630, JT25_RS20155, JT25_RS21215, JT25_RS22275, JT25_RS21220, JT25_RS20705, JT25_RS09900, JT25_RS21230, JT25_RS04130, JT25_RS09320, JT25_RS09925

Subsystem: Phenylalanine, tyrosine and tryptophan biosynthesis